Metabolic pathways - Roseobacter ponti (part 7 of 8)
KEGG pathway rpon01100
Organism: Roseobacter ponti (Prokaryotes > Bacteria > Alphaproteobacteria > Roseobacter)
Projected from a reference pathway through KEGG orthologs, so not all of it need apply to this organism.

[Further reactions]
- Heme O <=> Heme A. Heme O + H2O + 2 Acceptor <=> Heme A + 2 Reduced acceptor (R07412, EC 1.17.99.9). Catalysed by heme a synthase: G3256_09010.
- Hydroxyproline <=> L-1-Pyrroline-3-hydroxy-5-carboxylate. Hydroxyproline + NAD+ <=> L-1-Pyrroline-3-hydroxy-5-carboxylate + NADH + H+ (R03291, EC 1.5.1.2). Catalysed by pyrroline-5-carboxylate reductase: G3256_11110, G3256_14070.
- Hydroxyproline <=> L-1-Pyrroline-3-hydroxy-5-carboxylate. Hydroxyproline + NADP+ <=> L-1-Pyrroline-3-hydroxy-5-carboxylate + NADPH + H+ (R03293, EC 1.5.1.2). Catalysed by pyrroline-5-carboxylate reductase: G3256_11110, G3256_14070.
- alpha-D-Ribose 1-phosphate <=> D-Ribose 5-phosphate (R01057, EC 5.4.2.2, 5.4.2.7). Catalysed by phosphoglucomutase: G3256_11345; phosphopentomutase: G3256_13925.
- UMP <=> UTP. UTP + H2O <=> UMP + Diphosphate (R00662, EC 3.6.1.9, 3.6.1.-). Catalysed by nucleoside triphosphate diphosphatase: mazG; nucleoside triphosphate pyrophosphatase: maf.
- UMP <=> Uridine. UMP + H2O <=> Uridine + Orthophosphate (R00963, EC 3.1.3.5). Catalysed by 5'/3'-nucleotidase: surE; 5'-nucleotidase / UDP-sugar diphosphatase: G3256_13825.
- UMP <=> Uracil. UMP + Diphosphate <=> Uracil + 5-Phospho-alpha-D-ribose 1-diphosphate (R00966, EC 2.4.2.9). Catalysed by uracil phosphoribosyltransferase: upp (G3256_13920).
- Thiamin diphosphate <=> Thiamin triphosphate. Thiamin diphosphate + ADP <=> Thiamin triphosphate + AMP (R11319, EC 2.7.4.3). Catalysed by adenylate kinase: G3256_03055, G3256_15785.
- Inositol 1-phosphate <=> myo-Inositol. Inositol 1-phosphate + H2O <=> myo-Inositol + Orthophosphate (R01185, EC 3.1.3.25). Catalysed by myo-inositol-1(or 4)-monophosphatase: G3256_01185, G3256_10675.
- Menaquinone <=> Menaquinol. Menaquinone + H+ + NADH <=> Menaquinol + NAD+ (R02964, EC 1.6.5.2). Catalysed by NAD(P)H dehydrogenase (quinone): G3256_16110.
- 4-Hydroxybenzoate <=> 3,4-Dihydroxybenzoate. 4-Hydroxybenzoate + Oxygen + NADPH + H+ <=> 3,4-Dihydroxybenzoate + NADP+ + H2O (R01298, EC 1.14.13.2). Catalysed by p-hydroxybenzoate 3-monooxygenase: pobA (G3256_03715).
- 2-Polyprenyl-6-methoxyphenol <=> 2-Polyprenyl-6-methoxy-1,4-benzoquinone. 2-Polyprenyl-6-methoxyphenol + Oxygen <=> 2-Polyprenyl-6-methoxy-1,4-benzoquinone + H2O (R08773, EC 1.14.13.-). Catalysed by 2-octaprenyl-6-methoxyphenol hydroxylase: G3256_01290, G3256_12970.
- 2-Polyprenyl-6-methoxy-1,4-benzoquinone <=> 2-Polyprenyl-3-methyl-6-methoxy-1,4-benzoquinone. 2-Polyprenyl-6-methoxy-1,4-benzoquinone + S-Adenosyl-L-methionine <=> 2-Polyprenyl-3-methyl-6-methoxy-1,4-benzoquinone + S-Adenosyl-L-homocysteine (R08774). Catalysed by demethylmenaquinone methyltransferase / 2-methoxy-6-polyprenyl-1,4-benzoquinol methylase: ubiE.
- meso-2,6-Diaminoheptanedioate <=> UDP-N-acetylmuramoyl-L-alanyl-gamma-D-glutamyl-meso-2,6-diaminopimelate. ATP + UDP-N-acetylmuramoyl-L-alanyl-D-glutamate + meso-2,6-Diaminoheptanedioate <=> ADP + Orthophosphate + UDP-N-acetylmuramoyl-L-alanyl-gamma-D-glutamyl-meso-2,6-diaminopimelate (R02788, EC 6.3.2.13). Catalysed by UDP-N-acetylmuramoyl-L-alanyl-D-glutamate--2,6-diaminopimelate ligase: G3256_06205.
- UDP-N-acetylmuramoyl-L-alanyl-gamma-D-glutamyl-meso-2,6-diaminopimelate <=> UDP-N-acetylmuramoyl-L-alanyl-D-glutamyl-6-carboxy-L-lysyl-D-alanyl-D-alanine. ATP + UDP-N-acetylmuramoyl-L-alanyl-gamma-D-glutamyl-meso-2,6-diaminopimelate + D-Alanyl-D-alanine <=> ADP + Orthophosphate + UDP-N-acetylmuramoyl-L-alanyl-D-glutamyl-6-carboxy-L-lysyl-D-alanyl-D-alanine (R04617, EC 6.3.2.10). Catalysed by UDP-N-acetylmuramoyl-tripeptide--D-alanyl-D-alanine ligase: murF (G3256_06210).
- UDP-N-acetylmuramoyl-L-alanyl-D-glutamyl-6-carboxy-L-lysyl-D-alanyl-D-alanine <=> Undecaprenyl-diphospho-N-acetylmuramoyl-L-alanyl-D-glutamyl-meso-2,6-diaminopimeloyl-D-alanyl-D-alanine. UDP-N-acetylmuramoyl-L-alanyl-D-glutamyl-6-carboxy-L-lysyl-D-alanyl-D-alanine + di-trans,poly-cis-Undecaprenyl phosphate <=> UMP + Undecaprenyl-diphospho-N-acetylmuramoyl-L-alanyl-D-glutamyl-meso-2,6-diaminopimeloyl-D-alanyl-D-alanine (R05630, EC 2.7.8.13). Catalysed by phospho-N-acetylmuramoyl-pentapeptide-transferase: G3256_06215.
- Undecaprenyl-diphospho-N-acetylmuramoyl-L-alanyl-D-glutamyl-meso-2,6-diaminopimeloyl-D-alanyl-D-alanine <=> Undecaprenyl-diphospho-N-acetylmuramoyl-(N-acetylglucosamine)-L-alanyl-D-glutamyl-meso-2,6-diaminopimeloyl-D-alanyl-D-alanine. Undecaprenyl-diphospho-N-acetylmuramoyl-L-alanyl-D-glutamyl-meso-2,6-diaminopimeloyl-D-alanyl-D-alanine + UDP-N-acetyl-alpha-D-glucosamine <=> Undecaprenyl-diphospho-N-acetylmuramoyl-(N-acetylglucosamine)-L-alanyl-D-glutamyl-meso-2,6-diaminopimeloyl-D-alanyl-D-alanine + UDP (R05032, EC 2.4.1.227). Catalysed by UDP-N-acetylglucosamine--N-acetylmuramyl-(pentapeptide) pyrophosphoryl-undecaprenol N-acetylglucosamine transferase: G3256_06240.
- UDP-glucose <=> D-Glucose 1-phosphate. UDP-glucose + H2O <=> UMP + D-Glucose 1-phosphate (R00287, EC 3.6.1.9). Catalysed by nucleoside triphosphate diphosphatase: mazG.
- Sucrose <=> D-Glucose + D-Fructose. Sucrose + H2O <=> D-Fructose + D-Glucose (R00801, EC 3.2.1.20). Catalysed by alpha-glucosidase: G3256_10735, G3256_10795.
- Cellobiose <=> D-Glucose. Cellobiose + H2O <=> 2 D-Glucose (R00306, EC 3.2.1.21). Catalysed by beta-glucosidase: G3256_10820.
- Cellodextrin <=> Cellobiose. Cellodextrin + (n-2) H2O <=> (n-2) D-Glucose + Cellobiose (R02887, EC 3.2.1.21). Catalysed by beta-glucosidase: G3256_10820.
- beta-D-Glucoside <=> D-Glucose. beta-D-Glucoside + H2O <=> D-Glucose + ROH (R03527, EC 3.2.1.21). Catalysed by beta-glucosidase: G3256_10820.
- D-Glucuronolactone <=> D-Glucarate. D-Glucuronolactone + NAD+ + 2 H2O <=> D-Glucarate + NADH + H+ (R02957, EC 1.2.1.3). Catalysed by aldehyde dehydrogenase (NAD+): G3256_01400, G3256_01540, G3256_17105.
- O-Succinyl-L-homoserine <=> L-Homocysteine. O-Succinyl-L-homoserine + Hydrogen sulfide <=> L-Homocysteine + Succinate (R01288, EC 2.5.1.-). Catalysed by O-succinylhomoserine sulfhydrylase: metZ (G3256_13070).
- Indole-3-acetaldehyde <=> Indole-3-acetate. Indole-3-acetaldehyde + NAD+ + H2O <=> Indole-3-acetate + NADH + H+ (R02678, EC 1.2.1.3). Catalysed by aldehyde dehydrogenase (NAD+): G3256_01400, G3256_01540, G3256_17105.
- (Indol-3-yl)acetamide <=> Indole-3-acetate. (Indol-3-yl)acetamide + H2O <=> Indole-3-acetate + Ammonia (R03096, EC 3.5.1.4). Catalysed by amidase: G3256_09720, G3256_12295, G3256_14700, G3256_16115.
- (Indol-3-yl)acetamide <=> 3-Indoleacetonitrile. (Indol-3-yl)acetamide <=> 3-Indoleacetonitrile + H2O (R04020, EC 4.2.1.84). Catalysed by nitrile hydratase subunit alpha: nthA (G3256_13235); nitrile hydratase subunit beta: nthB (G3256_13230).
- Benzoyl-CoA <=> Benzoate. ATP + Benzoate + CoA <=> AMP + Diphosphate + Benzoyl-CoA (R01422, EC 6.2.1.25). Catalysed by 4-hydroxybenzoate-CoA ligase: G3256_16625.
- 4-Hydroxybenzoyl-CoA <=> 4-Hydroxybenzoate. ATP + 4-Hydroxybenzoate + CoA <=> AMP + Diphosphate + 4-Hydroxybenzoyl-CoA (R01300, EC 6.2.1.27). Catalysed by 4-hydroxybenzoate-CoA ligase: G3256_16625.
- 4-Hydroxybenzoyl-CoA <=> 4-Hydroxybenzoate. 4-Hydroxybenzoyl-CoA + H2O <=> 4-Hydroxybenzoate + CoA (R01301, EC 3.1.2.23). Catalysed by 4-hydroxybenzoyl-CoA thioesterase: G3256_00165.
- Phenylacetyl-CoA <=> Phenylacetic acid. Phenylacetyl-CoA + H2O <=> Phenylacetic acid + CoA (R09840, EC 3.1.2.-). Catalysed by acyl-CoA thioesterase: paaI (G3256_01050).
- L-Formylkynurenine <=> Formylanthranilate. L-Formylkynurenine + H2O <=> Formylanthranilate + L-Alanine (R03936, EC 3.7.1.3). Catalysed by kynureninase: kynU.
- Formylanthranilate <=> Anthranilate. Formylanthranilate + H2O <=> Formate + Anthranilate (R00988, EC 3.5.1.9). Catalysed by arylformamidase: G3256_17425.
- Anthranilate <=> L-Kynurenine. L-Kynurenine + H2O <=> Anthranilate + L-Alanine (R00987, EC 3.7.1.3). Catalysed by kynureninase: kynU.
- 3-Hydroxyanthranilate <=> Cinnavalininate. 2 3-Hydroxyanthranilate + 4 Oxygen <=> Cinnavalininate + 2 Superoxide + 2 Hydrogen peroxide + 2 H+ (R02670, EC 1.11.1.21). Catalysed by catalase-peroxidase: katG.
- Nicotinate D-ribonucleotide <=> Nicotinate. Nicotinate D-ribonucleotide + Diphosphate + ADP + Orthophosphate <=> Nicotinate + 5-Phospho-alpha-D-ribose 1-diphosphate + ATP + H2O + H+ (R01724, EC 6.3.4.21). Catalysed by nicotinate phosphoribosyltransferase: pncB (G3256_18135).
- Nicotinate <=> Nicotinamide. Nicotinamide + H2O <=> Nicotinate + Ammonia (R01268, EC 3.5.1.19). Catalysed by nicotinamidase/pyrazinamidase: pncA (G3256_18140).
- Nicotinate D-ribonucleotide <=> Deamino-NAD+. Deamino-NAD+ + H2O <=> AMP + Nicotinate D-ribonucleotide (R03004, EC 3.6.1.22, 3.6.1.9). Catalysed by NAD+ diphosphatase: nudC (G3256_16780); nucleoside triphosphate diphosphatase: mazG.
- Nicotinate D-ribonucleotide <=> Nicotinate D-ribonucleoside. Nicotinate D-ribonucleotide + H2O <=> Nicotinate D-ribonucleoside + Orthophosphate (R03346, EC 3.1.3.5). Catalysed by 5'/3'-nucleotidase: surE; 5'-nucleotidase / UDP-sugar diphosphatase: G3256_13825.
- Nicotinate D-ribonucleoside <=> Nicotinate. Nicotinate D-ribonucleoside + Orthophosphate <=> Nicotinate + alpha-D-Ribose 1-phosphate + H+ (R02295, EC 2.4.2.1). Catalysed by purine-nucleoside phosphorylase: deoD.
- NAD+ <=> NADP+. ATP + NAD+ <=> ADP + NADP+ (R00104, EC 2.7.1.23). Catalysed by NAD+ kinase: G3256_14005.
- NAD+ <=> Nicotinamide. NAD+ + Histone N6-acetyl-L-lysine + H2O <=> Nicotinamide + Histone-L-lysine + O-Acetyl-ADP-ribose + H+ (R10633, EC 2.3.1.286). Catalysed by NAD-dependent protein deacetylase/lipoamidase: G3256_15025.
- NAD+ <=> Nicotinamide. NAD+ + Protein N6-acetyl-L-lysine + H2O <=> Nicotinamide + Protein lysine + O-Acetyl-ADP-ribose + H+ (R10634, EC 2.3.1.286). Catalysed by NAD-dependent protein deacetylase/lipoamidase: G3256_15025.
- NAD+ <=> NADP+. NADPH + NAD+ + H+ <=> NADP+ + NADH + H+ (R13176, EC 7.1.1.1). Catalysed by proton-translocating NAD(P)+ transhydrogenase subunit alpha: G3256_06430; proton-translocating NAD(P)+ transhydrogenase subunit beta: G3256_06435.
- dGDP <=> dGTP. dGTP + Pyruvate <=> dGDP + Phosphoenolpyruvate (R01858, EC 2.7.1.40). Catalysed by pyruvate kinase: pyk.
- dGDP <=> dGMP. ATP + dGMP <=> ADP + dGDP (R02090, EC 2.7.4.8). Catalysed by guanylate kinase: gmk.
- dCDP <=> dCMP. ATP + dCMP <=> ADP + dCDP (R01665, EC 2.7.4.25). Catalysed by CMP/dCMP kinase: G3256_13605.
- L-Alanine <=> Pyruvate. L-Alanine + NAD+ + H2O <=> Pyruvate + Ammonia + NADH + H+ (R00396, EC 1.4.1.1). Catalysed by alanine dehydrogenase: ald (G3256_16885).
- L-Alanine <=> D-Alanine (R00401, EC 5.1.1.1). Catalysed by alanine racemase: alr (G3256_06870).
- 2,3-Dihydroxytoluene <=> 2-Hydroxy-6-keto-2,4-heptadienoate. 2,3-Dihydroxytoluene + Oxygen <=> 2-Hydroxy-6-keto-2,4-heptadienoate (R04089, EC 1.13.11.2). Catalysed by catechol 2,3-dioxygenase: G3256_02045.
- Formate <=> CO2. Formate + NAD+ <=> H+ + CO2 + NADH (R00519, EC 1.17.1.9). Catalysed by formate dehydrogenase major subunit: fdhF (G3256_01775), G3256_11565; formate dehydrogenase iron-sulfur subunit: G3256_11560; formate dehydrogenase subunit gamma: G3256_11555; formate dehydrogenase beta subunit: G3256_13105.
- 4-Guanidinobutanamide <=> 4-Guanidinobutanoate. 4-Guanidinobutanamide + H2O <=> 4-Guanidinobutanoate + Ammonia (R03180, EC 3.5.1.4). Catalysed by amidase: G3256_09720, G3256_12295, G3256_14700, G3256_16115.
- 4-Guanidinobutanoate <=> 4-Aminobutanoate. L-Arginine + 4-Aminobutanoate <=> L-Ornithine + 4-Guanidinobutanoate (R01989, EC 2.1.4.1). Catalysed by glycine amidinotransferase: G3256_14250.
- 4-Guanidinobutanoate <=> 4-Aminobutanoate. 4-Guanidinobutanoate + H2O <=> 4-Aminobutanoate + Urea (R01990, EC 3.5.3.7). Catalysed by guanidinobutyrase: speB (G3256_07410).
- 5-Guanidino-2-oxopentanoate <=> 4-Guanidinobutanal. 5-Guanidino-2-oxopentanoate <=> 4-Guanidinobutanal + CO2 (R03178, EC 4.1.1.75). Catalysed by 5-guanidino-2-oxopentanoate decarboxylase: G3256_13050.
- D-Arginine <=> 5-Guanidino-2-oxopentanoate. D-Arginine + 2-Oxo acid <=> 5-Guanidino-2-oxopentanoate + D-Amino acid (R02924, EC 2.6.1.21). Catalysed by D-alanine transaminase: G3256_17040.
- L-Arginine <=> 5-Guanidino-2-oxopentanoate. L-Arginine + Pyruvate <=> 5-Guanidino-2-oxopentanoate + L-Alanine (R08197, EC 2.6.1.84). Catalysed by arginine:pyruvate transaminase: G3256_07130.
- Indole <=> L-Tryptophan. L-Serine + Indole <=> L-Tryptophan + H2O (R00674, EC 4.2.1.20). Catalysed by tryptophan synthase alpha chain: G3256_13500; tryptophan synthase beta chain: trpB.
- Pyridoxal phosphate <=> Pyridoxamine phosphate. Pyridoxamine phosphate + H2O + Oxygen <=> Pyridoxal phosphate + Ammonia + Hydrogen peroxide (R00277, EC 1.4.3.5). Catalysed by pyridoxamine 5'-phosphate oxidase: pdxH.
- D-Gluconic acid <=> D-Glucono-1,5-lactone. D-Glucono-1,5-lactone + H2O <=> D-Gluconic acid (R01519, EC 3.1.1.17). Catalysed by gluconolactonase: G3256_14935.
- D-Gluconic acid <=> 6-Phospho-D-gluconate. ATP + D-Gluconic acid <=> ADP + 6-Phospho-D-gluconate (R01737, EC 2.7.1.12). Catalysed by gluconokinase: G3256_15850.
- O-Phospho-L-serine <=> L-Cysteine. O-Phospho-L-serine + Hydrogen sulfide <=> L-Cysteine + Orthophosphate (R07274, EC 2.5.1.47). Catalysed by cysteine synthase: G3256_07880, G3256_12205.
- Thymine <=> Thymidine. Thymidine + Orthophosphate <=> Thymine + 2-Deoxy-D-ribose 1-phosphate (R01570, EC 2.4.2.4). Catalysed by thymidine phosphorylase: G3256_13930.
- Thymidine <=> dTMP. ATP + Thymidine <=> ADP + dTMP (R01567, EC 2.7.1.21). Catalysed by thymidine kinase: G3256_14050.
- dTTP <=> dTMP. dTTP + H2O <=> dTMP + Diphosphate (R11323, EC 3.6.1.9, 3.6.1.-). Catalysed by nucleoside triphosphate diphosphatase: mazG; nucleoside triphosphate pyrophosphatase: maf.
- Thymidine <=> dTMP. dTMP + H2O <=> Thymidine + Orthophosphate (R01569, EC 3.1.3.5, 3.1.3.89). Catalysed by 5'/3'-nucleotidase: surE; 5'-nucleotidase: G3256_00245; 5'-nucleotidase / UDP-sugar diphosphatase: G3256_13825.
- 3-Hydroxypimeloyl-CoA <=> 3-Oxopimeloyl-CoA. 3-Hydroxypimeloyl-CoA + NAD+ <=> 3-Oxopimeloyl-CoA + NADH + H+ (R05305, EC 1.1.1.35). Catalysed by 3-hydroxyacyl-CoA dehydrogenase / enoyl-CoA hydratase / 3-hydroxybutyryl-CoA epimerase: G3256_13895; 3-hydroxyacyl-CoA dehydrogenase: G3256_15910.
- Biotin <=> Biotinyl-5'-AMP. ATP + Biotin <=> Diphosphate + Biotinyl-5'-AMP (R01074, EC 6.3.4.15). Catalysed by BirA family transcriptional regulator, biotin operon repressor / biotin---[acetyl-CoA-carboxylase] ligase: G3256_06700.
- Biotinyl-5'-AMP <=> Holo-[carboxylase]. Biotinyl-5'-AMP + Apo-[carboxylase] <=> AMP + Holo-[carboxylase] (R05145, EC 6.3.4.15). Catalysed by BirA family transcriptional regulator, biotin operon repressor / biotin---[acetyl-CoA-carboxylase] ligase: G3256_06700.
- (S)-Allantoin <=> (R)(-)-Allantoin (R03925, EC 5.1.99.3). Catalysed by allantoin racemase: G3256_03365.
- (S)-Ureidoglycine <=> (S)-Ureidoglycolate. (S)-Ureidoglycine + H2O <=> (S)-Ureidoglycolate + Ammonia (R05554, EC 3.5.3.26). Catalysed by (S)-ureidoglycine aminohydrolase: G3256_01580.
- (S)-Ureidoglycolate <=> Urea. (S)-Ureidoglycolate <=> Glyoxylate + Urea (R00776, EC 4.3.2.3). Catalysed by ureidoglycolate lyase: G3256_01585.
- Urea <=> HCO3-. Urea + 2 H2O <=> HCO3- + 2 Ammonia (R13420, EC 3.5.1.5). Catalysed by urease subunit alpha: ureC (G3256_03915); urease subunit beta: G3256_03925; urease subunit gamma: G3256_03930.
- HCO3- <=> CO2. HCO3- + H+ <=> CO2 + H2O (R10092, EC 4.2.1.1). Catalysed by carbonic anhydrase: G3256_01075.
- Maltose <=> D-Glucose. Maltose + H2O <=> 2 D-Glucose (R00028, EC 3.2.1.20). Catalysed by alpha-glucosidase: G3256_10735, G3256_10795.
- Maltose <=> D-Glucose. Amylose + n D-Glucose <=> n Maltose (R05196, EC 2.4.1.25). Catalysed by 4-alpha-glucanotransferase: malQ.
- Tetrahydrobiopterin <=> 4a-Hydroxytetrahydrobiopterin. L-Phenylalanine + Tetrahydrobiopterin + Oxygen <=> L-Tyrosine + 4a-Hydroxytetrahydrobiopterin (R07211, EC 1.14.16.1). Catalysed by phenylalanine-4-hydroxylase: G3256_01415.
- 4a-Hydroxytetrahydrobiopterin <=> Dihydrobiopterin. 4a-Hydroxytetrahydrobiopterin <=> Dihydrobiopterin + H2O (R04734, EC 4.2.1.96). Catalysed by 4a-hydroxytetrahydrobiopterin dehydratase: G3256_17325.
- Tetrahydrobiopterin <=> 7,8-Dihydrobiopterin. Tetrahydrobiopterin + NADP+ <=> 7,8-Dihydrobiopterin + NADPH + H+ (R11765, EC 1.5.1.3). Catalysed by dihydrofolate reductase: G3256_13430.
- L-Ornithine <=> L-Proline. L-Ornithine <=> L-Proline + Ammonia (R00671, EC 4.3.1.12). Catalysed by ornithine cyclodeaminase: G3256_09570.
- Naringenin <=> Naringenin 7-O-beta-D-glucoside. Naringenin 7-O-beta-D-glucoside + H2O <=> Naringenin + beta-D-Glucose (R13081, EC 3.2.1.21). Catalysed by beta-glucosidase: G3256_10820.
- 1-Hydroxy-1,2-dihydrolycopene <=> 3,4-Dihydroanhydrorhodovibrin. 1-Hydroxy-1,2-dihydrolycopene + S-Adenosyl-L-methionine <=> 3,4-Dihydroanhydrorhodovibrin + S-Adenosyl-L-homocysteine (R07527, EC 2.1.1.210). Catalysed by demethylspheroidene O-methyltransferase: G3256_18650.
- 3,4-Dihydroanhydrorhodovibrin <=> 3',4'-Dihydrorhodovibrin. 3,4-Dihydroanhydrorhodovibrin + H2O <=> 3',4'-Dihydrorhodovibrin (R07528, EC 4.2.1.131). Catalysed by carotenoid 1,2-hydratase: G3256_18635.
- 3',4'-Dihydrorhodovibrin <=> 3,4,3',4'-Tetrahydrospirilloxanthin. 3',4'-Dihydrorhodovibrin + S-Adenosyl-L-methionine <=> 3,4,3',4'-Tetrahydrospirilloxanthin + S-Adenosyl-L-homocysteine (R07529, EC 2.1.1.210). Catalysed by demethylspheroidene O-methyltransferase: G3256_18650.
- Spirilloxanthin <=> 2-Ketospirilloxanthin. Spirilloxanthin + 2 Oxygen + 4 Reduced ferredoxin + 4 H+ <=> 2-Ketospirilloxanthin + 3 H2O + 4 Oxidized ferredoxin (R07525, EC 1.14.15.9). Catalysed by spheroidene monooxygenase: G3256_18605.
- 2-Ketospirilloxanthin <=> 2,2'-Diketospirilloxanthin. 2-Ketospirilloxanthin + 2 Oxygen + 4 Reduced ferredoxin + 4 H+ <=> 2,2'-Diketospirilloxanthin + 3 H2O + 4 Oxidized ferredoxin (R07526, EC 1.14.15.9). Catalysed by spheroidene monooxygenase: G3256_18605.
- (2R)-3-Sulfolactate <=> 3-Sulfopyruvate. (2R)-3-Sulfolactate + NADP+ <=> 3-Sulfopyruvate + NADPH + H+ (R07137, EC 1.1.1.338). Catalysed by (2R)-3-sulfolactate dehydrogenase (NADP+): G3256_04620.
- (S)-4-Hydroxymandelonitrile <=> Dhurrin. Dhurrin + H2O <=> (S)-4-Hydroxymandelonitrile + beta-D-Glucose (R10035, EC 3.2.1.21). Catalysed by beta-glucosidase: G3256_10820.
- Reduced FMN <=> FMN. Reduced FMN + NADP+ <=> FMN + NADPH + H+ (R05706, EC 1.5.1.39). Catalysed by FMN reductase [NAD(P)H]: G3256_11725.
- S-(Hydroxymethyl)glutathione <=> S-Formylglutathione. S-(Hydroxymethyl)glutathione + NAD+ <=> S-Formylglutathione + NADH + H+ (R06983, EC 1.1.1.284). Catalysed by S-(hydroxymethyl)glutathione dehydrogenase / alcohol dehydrogenase: G3256_03880, G3256_13725.
- S-Formylglutathione <=> Formate. S-Formylglutathione + H2O <=> Formate + Glutathione (R00527, EC 3.1.2.12). Catalysed by S-formylglutathione hydrolase: fghA (G3256_01015).
- Methylamine <=> N-Methyl-L-glutamate. Methylamine + L-Glutamate <=> Ammonia + N-Methyl-L-glutamate (R01586, EC 2.1.1.21). Catalysed by methylamine---glutamate N-methyltransferase subunit A: G3256_12415; methylamine---glutamate N-methyltransferase subunit B: G3256_12410; methylamine---glutamate N-methyltransferase subunit C: G3256_11655, G3256_12405.
- N-Methyl-L-glutamate <=> Formaldehyde. N-Methyl-L-glutamate + Acceptor + H2O <=> L-Glutamate + Formaldehyde + Reduced acceptor (R00609, EC 1.5.99.5). Catalysed by methylglutamate dehydrogenase subunit A: G3256_05585; methylglutamate dehydrogenase subunit B: G3256_05590; methylglutamate dehydrogenase subunit C: G3256_05595; methylglutamate dehydrogenase subunit D: G3256_05600.
- Dimethylamine <=> Methylamine. Dimethylamine + H2O + Electron-transferring flavoprotein <=> Methylamine + Formaldehyde + Reduced electron-transferring flavoprotein (R01588, EC 1.5.8.1). Catalysed by dimethylamine/trimethylamine dehydrogenase: G3256_12605, G3256_12610, G3256_12615.
- Trimethylamine <=> Dimethylamine. Trimethylamine + H2O + Electron-transferring flavoprotein <=> Dimethylamine + Formaldehyde + Reduced electron-transferring flavoprotein (R02511, EC 1.5.8.2). Catalysed by dimethylamine/trimethylamine dehydrogenase: G3256_12605, G3256_12610, G3256_12615.
- D-Galacturonate <=> D-Galactaro-1,5-lactone. D-Galacturonate + NAD+ <=> D-Galactaro-1,5-lactone + NADH + H+ (R10841, EC 1.1.1.203). Catalysed by uronate dehydrogenase: G3256_04690.
- D-Galactaro-1,5-lactone <=> D-Galactaro-1,4-lactone (R10846, EC 5.4.1.4). Catalysed by D-galactarolactone isomerase: G3256_05785.
- Molybdoenzyme molybdenum cofactor <=> Guanylyl molybdenum cofactor. Molybdoenzyme molybdenum cofactor + GTP <=> Guanylyl molybdenum cofactor + Diphosphate (R11581, EC 2.7.7.77). Catalysed by molybdenum cofactor guanylyltransferase: mobA (G3256_14445).
- Molybdoenzyme molybdenum cofactor <=> Cytidylyl molybdenum cofactor. Molybdoenzyme molybdenum cofactor + CTP <=> Cytidylyl molybdenum cofactor + Diphosphate (R11582, EC 2.7.7.76). Catalysed by molybdenum cofactor cytidylyltransferase: G3256_09535, G3256_09960.
- Ureidoacrylate <=> Aminoacrylate. Ureidoacrylate + H2O <=> Aminoacrylate + Carbamate (R09980, EC 3.5.1.110). Catalysed by ureidoacrylate peracid hydrolase: G3256_14685.
- 5-Oxoproline <=> L-Glutamate. ATP + 5-Oxoproline + 2 H2O <=> ADP + Orthophosphate + L-Glutamate (R00251, EC 3.5.2.9). Catalysed by 5-oxoprolinase (ATP-hydrolysing) subunit A: G3256_17670; 5-oxoprolinase (ATP-hydrolysing) subunit C: G3256_17665.
- Propanoate <=> Propanoyl-CoA. ATP + Propanoate + CoA <=> AMP + Diphosphate + Propanoyl-CoA (R00925, EC 6.2.1.1, 6.2.1.17). Catalysed by acetyl-CoA synthetase: acs; propionyl-CoA synthetase: G3256_13970.
- Propanoate <=> Propanoyl-CoA. Acetyl-CoA + Propanoate <=> Acetate + Propanoyl-CoA (R00928, EC 2.8.3.1). Catalysed by propionate CoA-transferase: G3256_12480.
- Propanoate <=> Propanoyl phosphate. ATP + Propanoate <=> ADP + Propanoyl phosphate (R01353, EC 2.7.2.1). Catalysed by acetate kinase: G3256_10310.
- myo-Inositol 4-phosphate <=> myo-Inositol. myo-Inositol 4-phosphate + H2O <=> myo-Inositol + Orthophosphate (R01186, EC 3.1.3.25). Catalysed by myo-inositol-1(or 4)-monophosphatase: G3256_01185, G3256_10675.
- 4-Aminobutyraldehyde <=> 4-Aminobutanoate. 4-Aminobutyraldehyde + NADP+ + H2O <=> 4-Aminobutanoate + NADPH + H+ (R01986, EC 1.2.1.3). Catalysed by aldehyde dehydrogenase (NAD+): G3256_01400, G3256_01540, G3256_17105.
- 4-Aminobutyraldehyde <=> 4-Aminobutanoate. 4-Aminobutyraldehyde + NAD+ + H2O <=> 4-Aminobutanoate + NADH + H+ (R02549, EC 1.2.1.3). Catalysed by aldehyde dehydrogenase (NAD+): G3256_01400, G3256_01540, G3256_17105.
- Putrescine <=> 4-Aminobutyraldehyde. Putrescine + Pyruvate <=> 4-Aminobutyraldehyde + L-Alanine (R08714, EC 2.6.1.113). Catalysed by putrescine---pyruvate transaminase: G3256_18365.
- 5-Hydroxy-N-formylkynurenine <=> 5-Hydroxykynurenine. 5-Hydroxy-N-formylkynurenine + H2O <=> 5-Hydroxykynurenine + Formate (R04911, EC 3.5.1.9). Catalysed by arylformamidase: G3256_17425.
- 3,4-Dihydroxymandelaldehyde <=> 3,4-Dihydroxyphenylethyleneglycol. 3,4-Dihydroxyphenylethyleneglycol + NAD+ <=> 3,4-Dihydroxymandelaldehyde + NADH + H+ (R04880, EC 1.1.1.1). Catalysed by S-(hydroxymethyl)glutathione dehydrogenase / alcohol dehydrogenase: G3256_03880, G3256_13725.
- Creatinine <=> Creatine. Creatinine + H2O <=> Creatine (R01884, EC 3.5.2.10). Catalysed by creatinine amidohydrolase: G3256_11455.
- Creatinine <=> N-Methylhydantoin. Creatinine + H2O <=> N-Methylhydantoin + Ammonia (R02922, EC 3.5.4.21). Catalysed by cytosine/creatinine deaminase: G3256_12445, G3256_16565.
- 3'-Phosphoadenylyl sulfate <=> Adenylyl sulfate. 3'-Phosphoadenylyl sulfate + H2O <=> Adenylyl sulfate + Orthophosphate (R00508, EC 3.1.3.7). Catalysed by 3'(2'), 5'-bisphosphate nucleotidase: cysQ (G3256_00660).
- Galactitol <=> D-Tagatose. Galactitol + NAD+ <=> D-Tagatose + NADH + H+ (R02928, EC 1.1.1.16). Catalysed by galactitol 2-dehydrogenase / sorbitol dehydrogenase: G3256_16940.
- D-Galactose <=> D-Galactono-1,4-lactone. D-Galactose + NAD+ <=> D-Galactono-1,4-lactone + NADH + H+ (R01094, EC 1.1.1.48). Catalysed by galactose dehydrogenase: G3256_11280.
- D-Galactose <=> D-Galactono-1,4-lactone. D-Galactose + NADP+ <=> D-Galactono-1,4-lactone + NADPH + H+ (R01097, EC 1.1.1.120, 1.1.1.48). Catalysed by galactose dehydrogenase: G3256_11280.
- Raffinose <=> Sucrose. Raffinose + H2O <=> D-Galactose + Sucrose (R01103, EC 3.2.1.22). Catalysed by alpha-galactosidase: G3256_11275.
- Melibiose <=> D-Glucose. Melibiose + H2O <=> D-Galactose + D-Glucose (R01101, EC 3.2.1.22). Catalysed by alpha-galactosidase: G3256_11275.
- D-Gal alpha 1->6D-Gal alpha 1->6D-Glucose <=> D-Galactose. D-Gal alpha 1->6D-Gal alpha 1->6D-Glucose + H2O <=> D-Galactose + Melibiose (R05549, EC 3.2.1.22). Catalysed by alpha-galactosidase: G3256_11275.
- Raffinose <=> Stachyose. Stachyose + H2O <=> Raffinose + D-Galactose (R03634, EC 3.2.1.22). Catalysed by alpha-galactosidase: G3256_11275.
- sn-Glycerol 3-phosphate <=> Glycerone phosphate. sn-Glycerol 3-phosphate + NAD+ <=> Glycerone phosphate + NADH + H+ (R00842, EC 1.1.1.94). Catalysed by glycerol-3-phosphate dehydrogenase (NAD(P)+): G3256_00200, G3256_10745.
- sn-Glycerol 3-phosphate <=> Glycerone phosphate. sn-Glycerol 3-phosphate + NADP+ <=> Glycerone phosphate + NADPH + H+ (R00844, EC 1.1.1.94). Catalysed by glycerol-3-phosphate dehydrogenase (NAD(P)+): G3256_00200, G3256_10745.
- sn-Glycerol 3-phosphate <=> Glycerol. ATP + Glycerol <=> ADP + sn-Glycerol 3-phosphate (R00847, EC 2.7.1.30). Catalysed by glycerol kinase: glpK (G3256_11405).
- sn-Glycerol 3-phosphate <=> Glycerone phosphate. sn-Glycerol 3-phosphate + FAD <=> Glycerone phosphate + FADH2 (R00848, EC 1.1.5.3). Catalysed by glycerol-3-phosphate dehydrogenase: glpD (G3256_11445).
- sn-Glycerol 3-phosphate <=> 1-Acyl-sn-glycerol 3-phosphate. Acyl phosphate + sn-Glycerol 3-phosphate <=> 1-Acyl-sn-glycerol 3-phosphate + Orthophosphate (R12241, EC 2.3.1.275). Catalysed by acyl phosphate:glycerol-3-phosphate acyltransferase: plsY (G3256_14540).
- Lactosylceramide <=> Globotriaosylceramide. H2O + Globotriaosylceramide <=> D-Galactose + Lactosylceramide (R05961, EC 3.2.1.22). Catalysed by alpha-galactosidase: G3256_11275.
- 4-Deoxy-L-threo-hex-4-enopyranuronate <=> 5-Dehydro-4-deoxy-D-glucuronate (R13196, EC 4.2.99.25). Catalysed by unsaturated pyranuronate lyase: G3256_03295.
- CDP-diacylglycerol <=> Phosphatidylglycerophosphate. CDP-diacylglycerol + sn-Glycerol 3-phosphate <=> CMP + Phosphatidylglycerophosphate (R01801, EC 2.7.8.5). Catalysed by CDP-diacylglycerol---glycerol-3-phosphate 3-phosphatidyltransferase: pgsA (G3256_15650).
- Phosphatidylglycerophosphate <=> Phosphatidylglycerol. Phosphatidylglycerophosphate + H2O <=> Phosphatidylglycerol + Orthophosphate (R02029, EC 3.1.3.27). Catalysed by phosphatidylglycerophosphatase A: G3256_09180.
- CDP-diacylglycerol + Phosphatidylglycerol <=> Cardiolipin. Phosphatidylglycerol + CDP-diacylglycerol <=> Cardiolipin + CMP (R02030, EC 2.7.8.41). Catalysed by cardiolipin synthase (CMP-forming): pgsA.
- Cardiolipin <=> Phosphatidylglycerol. 2 Phosphatidylglycerol <=> Cardiolipin + Glycerol (R07390, EC 2.7.8.-). Catalysed by cardiolipin synthase A/B: G3256_03610, cls (G3256_14710).
- Cardiolipin <=> Phosphatidylglycerol. Phosphatidylglycerol + Phosphatidylethanolamine <=> Cardiolipin + Ethanolamine (R11062, EC 2.7.8.-). Catalysed by cardiolipin synthase C: G3256_10910.
- D-Glucose 6-phosphate <=> D-Glucose. ATP + D-Glucose <=> ADP + D-Glucose 6-phosphate (R00299, EC 2.7.1.2). Catalysed by glucokinase: G3256_11300.
- D-Glucose 6-phosphate <=> D-Fructose 6-phosphate (R00771, EC 5.3.1.9). Catalysed by glucose-6-phosphate isomerase: pgi.
- D-Ornithine <=> 5-Amino-2-oxopentanoic acid. D-Ornithine + 2-Oxo acid <=> 5-Amino-2-oxopentanoic acid + D-Amino acid (R02459, EC 2.6.1.21). Catalysed by D-alanine transaminase: G3256_17040.
- Glutathione <=> Cys-Gly. Glutathione + H2O <=> Cys-Gly + L-Glutamate (R00494, EC 3.4.19.13). Catalysed by gamma-glutamyltranspeptidase / glutathione hydrolase: G3256_01330, G3256_03835, ggt (G3256_14580).
- Cys-Gly <=> Glycine + L-Cysteine. Cys-Gly + H2O <=> L-Cysteine + Glycine (R00899, EC 3.4.11.1, 3.4.11.2). Catalysed by leucyl aminopeptidase: G3256_01065, G3256_07470; aminopeptidase N: pepN (G3256_06385).
- Glutathione <=> (5-L-Glutamyl)-L-amino acid. Glutathione + L-Amino acid <=> Cys-Gly + (5-L-Glutamyl)-L-amino acid (R01262, EC 2.3.2.2). Catalysed by gamma-glutamyltranspeptidase / glutathione hydrolase: G3256_01330, G3256_03835, ggt.
- Glutathione <=> R-S-Glutathione. RX + Glutathione <=> Halide + R-S-Glutathione (R03522, EC 2.5.1.18). Catalysed by glutathione S-transferase: G3256_01215, G3256_01765, G3256_02095, G3256_06555, G3256_08210, G3256_11690, G3256_13180, G3256_13880, G3256_18065.
- R-S-Glutathione <=> R-S-Cysteinylglycine. R-S-Glutathione + H2O <=> R-S-Cysteinylglycine + L-Glutamate (R03916, EC 2.3.2.2). Catalysed by gamma-glutamyltranspeptidase / glutathione hydrolase: G3256_01330, G3256_03835, ggt.
- R-S-Cysteinylglycine <=> S-Substituted L-cysteine. R-S-Cysteinylglycine + H2O <=> S-Substituted L-cysteine + Glycine (R04951, EC 3.4.11.1, 3.4.11.2). Catalysed by leucyl aminopeptidase: G3256_01065, G3256_07470; aminopeptidase N: pepN.
- Glutathione disulfide <=> Glutathione. 2 Glutathione + NADP+ <=> Glutathione disulfide + NADPH + H+ (R00115, EC 1.8.1.7). Catalysed by glutathione reductase (NADPH): G3256_13165.
- Glutathione <=> 5-Oxoproline + Cys-Gly. Glutathione <=> Cys-Gly + 5-Oxoproline (R11861, EC 4.3.2.7). Catalysed by glutathione-specific gamma-glutamylcyclotransferase: G3256_14315.
- Glutathione disulfide <=> Glutathione. Hydrogen peroxide + 2 Glutathione <=> Glutathione disulfide + 2 H2O (R00274, EC 1.11.1.9). Catalysed by glutathione peroxidase: G3256_18035.
- Glutathione disulfide <=> Glutathione. 2 Glutathione + ROOH <=> Glutathione disulfide + H2O + ROH (R12578, EC 1.11.1.27). Catalysed by glutaredoxin/glutathione-dependent peroxiredoxin: G3256_17315.
- L-Fucose <=> L-Fucono-1,5-lactone. L-Fucose + NAD+ <=> L-Fucono-1,5-lactone + NADH + H+ (R08926, EC 1.1.1.122). Catalysed by D-threo-aldose 1-dehydrogenase: G3256_02505, G3256_12045.
- L-Fucono-1,5-lactone <=> L-Fuconate. L-Fucono-1,5-lactone + H2O <=> L-Fuconate (R10689, EC 3.1.1.120). Catalysed by L-fucono-1,5-lactonase: G3256_02510.
- (R)-2,3-Dihydroxypropane-1-sulfonate <=> (2R)-3-Sulfolactate. (R)-2,3-Dihydroxypropane-1-sulfonate + 2 NAD+ + H2O <=> (2R)-3-Sulfolactate + 2 NADH + 2 H+ (R09545, EC 1.1.1.308). Catalysed by sulfopropanediol 3-dehydrogenase: hisD (G3256_03870), hisD (G3256_13775).
- Peptide <=> L-Proline. Peptide + H2O <=> L-Proline + Peptide (R00135, EC 3.4.11.5). Catalysed by proline iminopeptidase: pip (G3256_00575).
